AGORA2 Staphylococcus aureus M0823: Pentose phosphate pathway
Organism: Staphylococcus aureus M0823
20 reactions and 19 genes.

1. Deoxyribokinase, EC 2.7.1.15
   ATP + 2-deoxy-D-ribose → 2-deoxy-D-ribose 5-phosphate(2-) + ADP + H+  (cytosol)
   Genes: U3K_RS05375
   Rhea 30874; KEGG R02750; MetaNetX MNXR97781

2. 2-Deoxy-D-ribose-5-phosphate acetaldehyde-lyase, EC 4.1.2.4
   2-deoxy-D-ribose 5-phosphate(2-) ⇌ Acetaldehyde + Glyceraldehyde 3-phosphate  (cytosol)
   Genes: U3K_RS15185 or U3K_RS04735
   MetaNetX MNXR50871

3. Transaldolase, EC 2.2.1.2
   Glyceraldehyde 3-phosphate + Sedoheptulose 7-phosphate ⇌ D-Erythrose 4-phosphate + D-Fructose 6-phosphate  (cytosol)
   Genes: 1158699.3.1802_41.peg
   KEGG R01827; MetaNetX MNXR104715

4. Sedoheptulose 1,7-bisphosphate D-glyceraldehyde-3-phosphate-lyase, EC 4.1.2.13
   Sedoheptulose 1,7-bisphosphate ⇌ Dihydroxyacetone phosphate + D-Erythrose 4-phosphate  (cytosol)
   Genes: U3K_RS15125 or U3K_RS17475
   MetaNetX MNXR2186

5. Transketolase, EC 2.2.1.1
   D-Erythrose 4-phosphate + D-xylulose 5-phosphate(2-) ⇌ D-Fructose 6-phosphate + Glyceraldehyde 3-phosphate  (cytosol)
   Genes: 1158699.3.1319_42.peg
   KEGG R01830; MetaNetX MNXR104869

6. Transketolase, EC 2.2.1.1
   alpha-D-Ribose 5-phosphate + D-xylulose 5-phosphate(2-) ⇌ Glyceraldehyde 3-phosphate + Sedoheptulose 7-phosphate  (cytosol)
   Genes: 1158699.3.1319_42.peg
   MetaNetX MNXR104868

7. ATPSedoheptulose 7-phosphate 1-phosphotransferase, EC 2.7.1.11
   ATP + Sedoheptulose 7-phosphate → ADP + H+ + Sedoheptulose 1,7-bisphosphate  (cytosol)
   Genes: U3K_RS12865
   MetaNetX MNXR4174

8. 2-Deoxy-D-Ribose 1-Phosphate 1, 5-Phosphomutase Ec:5.4.2.7
   2-Deoxy-D-ribose 1-phosphate ⇌ 2-deoxy-D-ribose 5-phosphate(2-)  (cytosol)
   Genes: U3K_RS04740
   MetaNetX MNXR4396

9. glucose 6-phosphate dehydrogenase
   D-Glucose 6-phosphate + NADP+ → 6-phospho-D-glucono-1,5-lactone + H+ + NADPH  (cytosol)
   Genes: U3K_RS11940

10. 6-Phosphogluconolactonase, EC 3.1.1.31
   6-phospho-D-glucono-1,5-lactone + H2O → 6-Phospho-D-gluconate + H+  (cytosol)
   Genes: 1158699.3.1956_32.peg
   Rhea 12559; KEGG R02035; MetaNetX MNXR102539

11. Phosphogluconate Dehydrogenase, EC 1.1.1.351, 1.1.1.44
   6-Phospho-D-gluconate + NADP+ → CO2 + NADPH + D-ribulose 5-phosphate(2-)  (cytosol)
   Genes: 1158699.3.1539_18.peg
   Rhea 10119; KEGG R01528; MetaNetX MNXR100389

12. Ribulose 5-Phosphate 3-Epimerase, EC 5.1.3.1
   D-ribulose 5-phosphate(2-) ⇌ D-xylulose 5-phosphate(2-)  (cytosol)
   Genes: U3K_RS10000
   KEGG R01529; MetaNetX MNXR104083

13. Ribose-5-Phosphate Isomerase, EC 5.3.1.6
   alpha-D-Ribose 5-phosphate ⇌ D-ribulose 5-phosphate(2-)  (cytosol)
   Genes: U3K_RS16155
   MetaNetX MNXR104084

14. gluconokinase, EC 2.7.1.12
   ATP + D-gluconate → 6-Phospho-D-gluconate + ADP + H+  (cytosol)
   Genes: U3K_RS16975
   Rhea 19436; KEGG R01737; MetaNetX MNXR100390

15. Phosphopentomutase, EC 5.4.2.-, 5.4.2.2, 5.4.2.7
   alpha-D-Ribose 1-phosphate ⇌ alpha-D-Ribose 5-phosphate  (cytosol)
   Genes: U3K_RS04740
   MetaNetX MNXR103115

16. Phosphoribosylpyrophosphate Synthetase, EC 2.7.6.1
   ATP + alpha-D-Ribose 5-phosphate ⇌ AMP + H+ + 5-Phospho-alpha-D-ribose 1-diphosphate  (cytosol)
   Genes: U3K_RS06385
   MetaNetX MNXR103215

17. Ribokinase, EC 2.7.1.15
   ATP + D-ribose → ADP + H+ + alpha-D-Ribose 5-phosphate  (cytosol)
   Genes: U3K_RS05375
   MetaNetX MNXR103431

18. D-Ribulokinase, EC 2.7.1.47
   ATP + D-ribulose → ADP + H+ + D-ribulose 5-phosphate(2-)  (cytosol)
   Genes: U3K_RS06705

19. L-ribulokinase (L-ribulose), EC 2.7.1.16
   ATP + L-Ribulose → ADP + H+ + L-Ribulose 5-phosphate  (cytosol)
   Genes: U3K_RS06705
   MetaNetX MNXR5448

20. Xylitol Dehydrogenase (D-Xyulose-Forming), EC 1.1.1.9
   NAD+ + xylitol ⇌ H+ + NADH + D-xylulose  (cytosol)
   Genes: U3K_RS05295 or U3K_RS05315
   MetaNetX MNXR84426